Pentose and glucuronate interconversions in Lacticaseibacillus paracasei
Subsystem of Lactobacillus paracasei strain B3 (Tjmoutinho/Lactobacillus), a genome-scale metabolic model of Lacticaseibacillus paracasei. It holds 11 reactions and 12 genes.
The model file names no subsystems; reactions are grouped by the subsystem or pathway that their identifiers have in BiGG, VMH, KEGG or MetaCyc, so a group may be only a fragment of its pathway.

reaction | equation | compartment | EC | gene rule | PMID
rxn04082_c: L-ribulose-5-phosphate 4-epimerase | L-ribulose-5-phosphate <=> D-Xylulose5-phosphate | cytosol | 5.1.3.4 | 1597_._134_._peg_._1196 | -
rxn01199_c: ATP:D-xylulose 5-phosphotransferase | ATP + D-Lyxulose <=> ADP + H+ + D-Xylulose5-phosphate | cytosol | 2.7.1.17 | 1597_._134_._peg_._432 | -
rxn01114_c: ATP:D-ribulose 5-phosphotransferase | ATP + D-Ribulose <=> ADP + H+ + D-Ribulose5-phosphate | cytosol | 2.7.1.16, 2.7.1.47 | 1597_._134_._peg_._1109 | -
rxn01044_c: D-xylose aldose-ketose-isomerase | Xylose <=> D-Lyxulose | cytosol | 5.3.1.5 | 1597_._134_._peg_._2698 | -
rxn00213_c: UTP:alpha-D-glucose-1-phosphate uridylyltransferase | UTP + Glucose-1-phosphate <=> PPi + UDP-glucose | cytosol | 2.7.7.9 | 1597_._134_._peg_._1448 | -
rxn05122_c: rxn05122 | H2O + Digalacturonate <=> 2 D-Galacturonate | cytosol | 3.2.1.67 | 1597_._134_._peg_._1323 | -
rxn01124_c: 2-Dehydro-3-deoxy-D-gluconate:NAD+ 5-oxidoreductase | NAD + 2-keto-3-deoxygluconate <=> NADH + H+ + 2,5-Diketo-3-deoxy-D-gluconate | cytosol | 1.1.1.125, 1.1.1.127 | 1597_._134_._peg_._2038 or 1597_._134_._peg_._2038 | -
rxn02321_c: L-ribulose-5-phosphate 3-epimerase | L-ribulose-5-phosphate <=> L-Xylulose 5-phosphate | cytosol | 5.-.-.-, 5.1.3.1, 5.1.3.22 | 1597_._134_._peg_._105 or 1597_._134_._peg_._568 | -
rxn01291_c: L-Arabitol:NADP+ 1-oxidoreductase | NADP + L-Lyxitol <=> NADPH + H+ + L-Arabinose | cytosol | 1.1.1.21 | 1597_._134_._peg_._3131 | -
rxn01292_c: L-Arabinose aldose-ketose-isomerase | L-Arabinose <=> L-Ribulose | cytosol | 5.3.1.4 | 1597_._134_._peg_._2076 | -
rxn01308_c: L-xylulose 1-phosphate glycolaldehyde-lyase (glycerone-phosphate-forming) | L-Xylulose 1-phosphate <=> Glycerone-phosphate + Glycolaldehyde | cytosol | 4.1.2.19 | 1597_._134_._peg_._3080 | -